1287066.3 (emmamglass/PATHGENN): Phenylalanine, tyrosine and tryptophan biosynthesis
Organism: Enterococcus faecalis DENG1
15 reactions and 20 genes.
The model file names no subsystems; reactions are grouped by the subsystem or pathway that their identifiers have in BiGG, VMH, KEGG or MetaCyc, so a group may be only a fragment of its pathway.
The model names genes by KEGG entries, such as efn:DENG_01728. These are probably homologs, not this organism's own genes.

1. Shikimate 5-Dehydrogenase (rxn27110_c), EC 1.1.1.25, 1.1.1.282
   Shikimate + NADP <-> 3-Dehydroshikimate + NADPH + H+  (cytosol)
   Genes: efn:DENG_01728 or ptp:RCA23_c30470 or fpla:A4U99_01790

2. 3-DEHYDROQUINATE-DEHYDRATASE-RXN (rxn30580_c), EC 4.2.1.10
   5-Dehydroquinate <-> H2O + 3-Dehydroshikimate  (cytosol)
   Genes: efs:EFS1_1485

3. L-Arogenate hydro-lyase (decarboxylating) (rxn19253_c), EC 4.2.1.51, 4.2.1.91
   Pretyrosine + H+ -> L-Phenylalanine + H2O + CO2  (cytosol)
   Genes: bfd:NCTC4823_02427 or eic:NT01EI_3690 or ddn:DND132_2219 or fva:FV113G1_16900 or efn:DENG_01735

4. L-arogenate:2-oxoglutarate aminotransferase (rxn37694_c), EC 2.6.1.57, 2.6.1.78
   Oxaloacetate + Pretyrosine <-> L-Aspartate + Prephenate  (cytosol)
   Genes: mdv:C5Q96_00430

5. Prephenate Dehydratase (rxn33346_c), EC 4.2.1.51, 4.2.1.91
   Prephenate + H+ -> Phenylpyruvate + H2O + CO2  (cytosol)
   Genes: bfd:NCTC4823_02427 or eic:NT01EI_3690 or ddn:DND132_2219 or fva:FV113G1_16900 or efn:DENG_01735

6. Prephenate Dehydrogenase (rxn33078_c), EC 1.3.1.12
   NAD + Prephenate -> NADH + CO2 + p-hydroxyphenylpyruvate  (cytosol)
   Genes: efn:DENG_01732

7. Dahpsyn-Rxn.N (rxn38069_c), EC 2.5.1.54, 4.1.2.15
   H2O + Phosphoenolpyruvate + D-Erythrose4-phosphate -> Phosphate + DAHP  (cytosol)
   Genes: efn:DENG_01729

8. 3-Dehydroquinate-Synthase-Rxn.D (rxn32559_c), EC 4.2.3.4
   DAHP -> 5-Dehydroquinate + Phosphate  (cytosol)
   Genes: cml:BN424_1542 or efn:DENG_01730

9. ATP:shikimate 3-phosphotransferase (rxn38710_c), EC 2.7.1.71
   ATP + Shikimate <-> ADP + H+ + 3-phosphoshikimate  (cytosol)
   Genes: efn:DENG_01734

10. 3-Phosphoshikimate 1-Carboxyvinyltransferase (rxn33166_c), EC 2.5.1.19
   3-phosphoshikimate + Phosphoenolpyruvate -> 5-O--1-Carboxyvinyl-3-phosphoshikimate + Phosphate  (cytosol)
   Genes: een:BBD30_05545 or efn:DENG_01733

11. Chorismate Synthase (rxn32460_c), EC 4.2.3.5
   5-O--1-Carboxyvinyl-3-phosphoshikimate -> Chorismate + Phosphate  (cytosol)
   Genes: efa:EF1564

12. ANS (rxn38043_c), EC 4.1.3.27
   L-Glutamine + Chorismate -> Pyruvate + L-Glutamate + H+ + Anthranilate  (cytosol)
   Genes: sen:SACE_5354

13. ANPRT (rxn38274_c), EC 2.4.2.18
   Anthranilate + PRPP -> N-5-phosphoribosyl-anthranilate + PPi + H+  (cytosol)
   Genes: daa:AKL17_1428

14. Chorismate Pyruvate-Lyase (Amino-Accepting; Anthranilate-Forming) (rxn32242_c), EC 4.1.3.27
   NH3 + Chorismate -> H2O + Pyruvate + H+ + Anthranilate  (cytosol)
   Genes: sen:SACE_5354

15. Chorismate pyruvatemutase (rxn01256_c), EC 5.4.99.5
   Chorismate -> Prephenate  (cytosol)